Murein Biosynthesis in an organism or community that the file does not name
Subsystem of iAPECO1_1312 (pascalaldo/bigg_models_data), a genome-scale metabolic model of an organism or community that the file does not name. It holds 15 reactions and 10 genes.

1. murein polymerizing transglycosylase (MPTG)
   2 Undecaprenyl-diphospho-N-acetylmuramoyl-(N-acetylglucosamine)-L-ala-D-glu-meso-2,6-diaminopimeloyl-D-ala-D-ala [cytosol] => two linked disacharide pentapeptide murein units (uncrosslinked, middle of chain) [periplasm] + 2 H+ [cytosol] + 2 Undecaprenyl diphosphate [cytosol]
   Genes: (APECO1_3068 and APECO1_151) or (APECO1_1836 and APECO1_151) or (APECO1_151 and APECO1_4005)

2. murein crosslinking transpeptidase 1A:(A2pm->D-ala) (periplasm) (MCTP1App)
   two linked disacharide pentapeptide murein units (uncrosslinked, middle of chain) => two disacharide linked murein units, pentapeptide crosslinked tetrapeptide (A2pm->D-ala) (middle of chain) + D-Alanine  (periplasm)
   Genes: APECO1_1902 or APECO1_1420 or APECO1_1836 or APECO1_3068

3. murein D,D-carboxypeptidase (murein5px4p) (periplasm) (MDDCP1pp), EC 3.4.16.4
   H2O + two disacharide linked murein units, pentapeptide crosslinked tetrapeptide (A2pm->D-ala) (middle of chain) => two disacharide linked murein units, tetrapeptide corsslinked tetrapeptide (A2pm->D-ala) (middle of chain) + D-Alanine  (periplasm)
   Genes: APECO1_1423 or APECO1_3250 or APECO1_1254 or APECO1_1108

4. murein L,D-carboxypeptidase (murein5px4p) (periplasm) (MLDCP1App), EC 3.4.17.13
   H2O + two disacharide linked murein units, pentapeptide crosslinked tetrapeptide (A2pm->D-ala) (middle of chain) => two disacharide linked murein units, tripeptide crosslinked tetrapeptide (A2pm->D-ala) (middle of chain) + D-Alanyl-D-alanine  (periplasm)

5. murein crosslinking transpeptidase 1B:(A2pm->A2pm) (periplasm) (MCTP1Bpp)
   two linked disacharide pentapeptide murein units (uncrosslinked, middle of chain) => two disacharide linked murein units, pentapeptide corsslinked tripeptide (A2pm->A2pm) (middle of chain) + D-Alanyl-D-alanine  (periplasm)
   Genes: APECO1_1836 or APECO1_3068

6. murein L,D-carboxypeptidase (murein5px3p) (periplasm) (MLDCP3App), EC 3.4.17.13
   two disacharide linked murein units, pentapeptide corsslinked tripeptide (A2pm->A2pm) (middle of chain) + H2O => two disacharide linked murein units, tripeptide crosslinked tripeptide (A2pm->A2pm) (middle of chain) + D-Alanyl-D-alanine  (periplasm)

7. murein D,D-carboxypeptidase (murein5p5p) (periplasm) (MDDCP3pp), EC 3.4.16.4
   H2O + two linked disacharide pentapeptide murein units (uncrosslinked, middle of chain) => two linked disacharide pentapeptide and tetrapeptide murein units (uncrosslinked, middle of chain) + D-Alanine  (periplasm)
   Genes: APECO1_1423 or APECO1_3250 or APECO1_1254 or APECO1_1108

8. murein D,D-carboxypeptidase (murein5p4p) (periplasm) (MDDCP4pp), EC 3.4.16.4
   H2O + two linked disacharide pentapeptide and tetrapeptide murein units (uncrosslinked, middle of chain) => two linked disacharide tetrapeptide murein units (uncrosslinked, middle of chain) + D-Alanine  (periplasm)
   Genes: APECO1_1423 or APECO1_3250 or APECO1_1254 or APECO1_1108

9. murein L,D-carboxypeptidase (murein4p4p) (periplasm) (MLDCP1Bpp), EC 3.4.17.13
   H2O + two linked disacharide tetrapeptide murein units (uncrosslinked, middle of chain) => two linked disacharide tetrapeptide and tripeptide murein units (uncrosslinked, middle of chain) + D-Alanine  (periplasm)

10. murein L,D-carboxypeptidase (murein4p3p) (periplasm) (MLDCP2Bpp), EC 3.4.17.13
   H2O + two linked disacharide tetrapeptide and tripeptide murein units (uncrosslinked, middle of chain) => two linked disacharide tripeptide murein units (uncrosslinked, middle of chain) + D-Alanine  (periplasm)

11. murein L,D-carboxypeptidase (murein5p5p) (periplasm) (MLDCP2App), EC 3.4.17.13
   H2O + two linked disacharide pentapeptide murein units (uncrosslinked, middle of chain) => two linked disacharide pentapeptide and tripeptide murein units (uncrosslinked, middle of chain) + D-Alanyl-D-alanine  (periplasm)

12. murein D,D-carboxypeptidase (murein5p3p) (periplasm) (MDDCP5pp), EC 3.4.16.4
   H2O + two linked disacharide pentapeptide and tripeptide murein units (uncrosslinked, middle of chain) => two linked disacharide tetrapeptide and tripeptide murein units (uncrosslinked, middle of chain) + D-Alanine  (periplasm)
   Genes: APECO1_1423 or APECO1_3250 or APECO1_1254 or APECO1_1108

13. murein polymerizing transglycosylase 2 (three linked units) (MPTG2)
   Undecaprenyl-diphospho-N-acetylmuramoyl-(N-acetylglucosamine)-L-ala-D-glu-meso-2,6-diaminopimeloyl-D-ala-D-ala [cytosol] + two linked disacharide pentapeptide murein units (uncrosslinked, middle of chain) [periplasm] => H+ [cytosol] + Undecaprenyl diphosphate [cytosol] + three linked disacharide pentapeptide murein units (uncrosslinked, middle of chain) [periplasm]
   Genes: (APECO1_3068 and APECO1_151) or (APECO1_1836 and APECO1_151) or (APECO1_151 and APECO1_4005)

14. murein crosslinking transpeptidase 1A:(A2pm->D-ala) (periplasm) (MCTP2App)
   three linked disacharide pentapeptide murein units (uncrosslinked, middle of chain) => three disacharide linked murein units (pentapeptide crosslinked tetrapeptide (A2pm->D-ala) tetrapeptide corsslinked tetrapeptide (A2pm->D-ala)) (middle of chain) + 2 D-Alanine  (periplasm)
   Genes: APECO1_1902 or APECO1_1420 or APECO1_3068 or APECO1_1836

15. murein D,D-carboxypeptidase (murein5px4px4p) (periplasm) (MDDCP2pp), EC 3.4.16.4
   H2O + three disacharide linked murein units (pentapeptide crosslinked tetrapeptide (A2pm->D-ala) tetrapeptide corsslinked tetrapeptide (A2pm->D-ala)) (middle of chain) => three disacharide linked murein units (tetrapeptide crosslinked tetrapeptide (A2pm->D-ala) & tetrapeptide corsslinked tetrapeptide (A2pm->D-ala)) (middle of chain) + D-Alanine  (periplasm)
   Genes: APECO1_1423 or APECO1_3250 or APECO1_1254 or APECO1_1108

Genes: APECO1_1902, APECO1_1420, APECO1_1836, APECO1_3068, APECO1_1423, APECO1_3250, APECO1_1254, APECO1_1108, APECO1_151, APECO1_4005